Glycerophospholipid metabolism in Lactobacillus kefiranofaciens subsp. kefiranofaciens
Subsystem of KBase model GCF_000214785.1, a genome-scale metabolic model of Lactobacillus kefiranofaciens subsp. kefiranofaciens. It holds 38 reactions and 13 genes.
The model file names no subsystems; reactions are grouped by the subsystem or pathway that their identifiers have in BiGG, VMH, KEGG or MetaCyc, so a group may be only a fragment of its pathway.

- H2O + Glycerophosphoglycerol -> H+ + Glycerol-3-phosphate + Glycerol in the cytosol. Glycerophosphodiester phosphodiesterase (Glycerophosphoglycerol) (EC 3.1.4.46), encoded by WANG_RS07760 and WANG_RS09045 and WANG_RS06320 and WANG_RS04675 and WANG_RS10540 and WANG_RS00700.
- NADP + Glycerol-3-phosphate <-> NADPH + H+ + Glycerone-phosphate in the cytosol. sn-Glycerol-3-phosphate:NADP+ 2-oxidoreductase (EC 1.1.1.94), encoded by WANG_RS05275.
- NAD + Glycerol-3-phosphate <-> NADH + H+ + Glycerone-phosphate in the cytosol. sn-Glycerol-3-phosphate:NAD+ 2-oxidoreductase (EC 1.1.1.8, 1.1.1.94), encoded by WANG_RS05275.
- H+ + Glycerol-3-phosphate + Octadecanoyl-ACP -> ACP + 1-octadecanoyl-sn-glycerol 3-phosphate in the cytosol. glycerol-3-phosphate acyltransferase (C18:0) (EC 2.3.1.15), encoded by WANG_RS02295 and WANG_RS03065.
- 2 H+ + Octadecanoyl-ACP + 1-octadecanoyl-sn-glycerol 3-phosphate -> ACP + 1,2-dioctadecanoyl-sn-glycerol 3-phosphate in the cytosol. 1-octadecanoyl-sn-glycerol 3-phosphate O-acyltransferase (n-C18:0) (EC 2.3.1.51), encoded by WANG_RS02440.
- CTP + 1,2-dioctadecanoyl-sn-glycerol 3-phosphate <-> PPi + H+ + CDP-1,2-dioctadecanoylglycerol in the cytosol. CDP-diacylglycerol synthetase (n-C18:0) (EC 2.7.7.41), encoded by WANG_RS02475.
- Glycerol-3-phosphate + CDP-1,2-dioctadecanoylglycerol <-> CMP + Phosphatidylglycerophosphate dioctadecanoyl in the cytosol. Phosphatidylglycerol synthase (n-C18:0) (EC 2.7.8.5), encoded by WANG_RS05340.
- H2O + Phosphatidylglycerophosphate dioctadecanoyl -> Phosphate + H+ + Phosphatidylglycerol dioctadecanoyl in the cytosol. phosphatidylglycerol phosphate phosphatase (n-C18:0) (EC 3.1.3.27), no gene assigned.
- L-Serine + CDP-1,2-dioctadecanoylglycerol -> CMP + 2 H+ + phosphatidylserine dioctadecanoyl in the cytosol. Phosphatidylserine syntase (n-C18:0) (EC 2.7.8.8), no gene assigned.
- 2 H+ + phosphatidylserine dioctadecanoyl -> CO2 + phosphatidylethanolamine dioctadecanoyl in the cytosol. Phosphatidylserine decarboxylase (n-C18:0) (EC 4.1.1.65), no gene assigned.
- ADP + 1,2-dioctadecanoyl-sn-glycerol 3-phosphate -> ATP + 1,2-Diacyl-sn-glycerol dioctadecanoyl in the cytosol. diacylglycerol kinase (n-C18:0) (EC 2.7.1.107), no gene assigned.
- Glycerol-3-phosphate + CDP-1,2-dihexadecanoylglycerol <-> CMP + Phosphatidylglycerophosphate dihexadecanoyl in the cytosol. Phosphatidylglycerol synthase (n-C16:0) (EC 2.7.8.5), encoded by WANG_RS05340.
- Glycerol-3-phosphate + CDP-1,2-dioctadec-11-enoylglycerol <-> CMP + Phosphatidylglycerophosphate dioctadec-11-enoyl in the cytosol. Phosphatidylglycerol synthase (n-C18:1) (EC 2.7.8.5), encoded by WANG_RS05340.
- Glycerol-3-phosphate + Dodecanoyl-ACP -> ACP + 1-dodecanoyl-sn-glycerol 3-phosphate in the cytosol. glycerol-3-phosphate acyltransferase (C12:0) (EC 2.3.1.15), encoded by WANG_RS02295 and WANG_RS03065.
- H+ + Dodecanoyl-ACP + 1-dodecanoyl-sn-glycerol 3-phosphate -> ACP + 1,2-didodecanoyl-sn-glycerol 3-phosphate in the cytosol. 1-tetradecanoyl-sn-glycerol 3-phosphate O-acyltransferase (n-C12:0) (EC 2.3.1.51), encoded by WANG_RS02440.
- CTP + 1,2-didodecanoyl-sn-glycerol 3-phosphate <-> PPi + H+ + CDP-1,2-didodecanoylglycerol in the cytosol. CDP-diacylglycerol synthetase (n-C12:0) (EC 2.7.7.41), encoded by WANG_RS02475.
- Glycerol-3-phosphate + CDP-1,2-didodecanoylglycerol <-> CMP + Phosphatidylglycerophosphate didodecanoyl in the cytosol. Phosphatidylglycerol synthase (n-C12:0) (EC 2.7.8.5), encoded by WANG_RS05340.
- Glycerol-3-phosphate + Myristoyl-ACP -> ACP + 1-tetradecanoyl-sn-glycerol 3-phosphate in the cytosol. glycerol-3-phosphate acyltransferase (C14:0) (EC 2.3.1.15), encoded by WANG_RS02295 and WANG_RS03065.
- H+ + Myristoyl-ACP + 1-tetradecanoyl-sn-glycerol 3-phosphate -> ACP + 1,2-ditetradecanoyl-sn-glycerol 3-phosphate in the cytosol. 1-tetradecanoyl-sn-glycerol 3-phosphate O-acyltransferase (n-C14:0) (EC 2.3.1.51), encoded by WANG_RS02440.
- CTP + 1,2-ditetradecanoyl-sn-glycerol 3-phosphate <-> PPi + H+ + CDP-1,2-ditetradecanoylglycerol in the cytosol. CDP-diacylglycerol synthetase (n-C14:0) (EC 2.7.7.41), encoded by WANG_RS02475.
- Glycerol-3-phosphate + CDP-1,2-ditetradecanoylglycerol <-> CMP + Phosphatidylglycerophosphate ditetradecanoyl in the cytosol. Phosphatidylglycerol synthase (n-C14:0) (EC 2.7.8.5), encoded by WANG_RS05340.
- 2 H+ + Glycerol-3-phosphate + Octadecenoyl-ACP -> ACP + 1-octadec-11-enoyl-sn-glycerol 3-phosphate in the cytosol. glycerol-3-phosphate acyltransferase (C18:1) (EC 2.3.1.15), encoded by WANG_RS02295 and WANG_RS03065.
- H+ + Octadecenoyl-ACP + 1-octadec-11-enoyl-sn-glycerol 3-phosphate -> ACP + 1,2-dioctadec-11-enoyl-sn-glycerol 3-phosphate in the cytosol. 1-octadec-7-enoyl-sn-glycerol 3-phosphate O-acyltransferase (n-C18:1) (EC 2.3.1.51), encoded by WANG_RS02440.
- CTP + 1,2-dioctadec-11-enoyl-sn-glycerol 3-phosphate <-> PPi + H+ + CDP-1,2-dioctadec-11-enoylglycerol in the cytosol. CDP-diacylglycerol synthetase (n-C18:1) (EC 2.7.7.41), encoded by WANG_RS02475.
- Glycerol-3-phosphate + CDP-1,2-ditetradec-7-enoylglycerol <-> CMP + Phosphatidylglycerophosphate ditetradec-7-enoyl in the cytosol. Phosphatidylglycerol synthase (n-C14:1) (EC 2.7.8.5), encoded by WANG_RS05340.
- CTP + Glycerol-3-phosphate <-> PPi + CDPglycerol in the cytosol. CTP:sn-glycerol-3-phosphate cytidylyltransferase (EC 2.7.7.39), encoded by WANG_RS06255.
- 2 H+ + Glycerol-3-phosphate + Tetradecenoyl-ACP -> ACP + 1-tetradec-7-enoyl-sn-glycerol 3-phosphate in the cytosol. glycerol-3-phosphate acyltransferase (C14:1) (EC 2.3.1.15), encoded by WANG_RS02295 and WANG_RS03065.
- H+ + Tetradecenoyl-ACP + 1-tetradec-7-enoyl-sn-glycerol 3-phosphate -> ACP + 1,2-ditetradec-7-enoyl-sn-glycerol 3-phosphate in the cytosol. 1-tetradec-7-enoyl-sn-glycerol 3-phosphate O-acyltransferase (n-C14:1) (EC 2.3.1.51), encoded by WANG_RS02440.
- CTP + 1,2-ditetradec-7-enoyl-sn-glycerol 3-phosphate <-> PPi + H+ + CDP-1,2-ditetradec-7-enoylglycerol in the cytosol. CDP-diacylglycerol synthetase (n-C14:1) (EC 2.7.7.41), encoded by WANG_RS02475.
- 2 H+ + Glycerol-3-phosphate + Hexadecenoyl-ACP -> ACP + 1-hexadec-9-enoyl-sn-glycerol 3-phosphate in the cytosol. glycerol-3-phosphate acyltransferase (C16:1) (EC 2.3.1.15), encoded by WANG_RS02295 and WANG_RS03065.
- H+ + Hexadecenoyl-ACP + 1-hexadec-9-enoyl-sn-glycerol 3-phosphate -> ACP + 1,2-dihexadec-9-enoyl-sn-glycerol 3-phosphate in the cytosol. 1-hexadec-7-enoyl-sn-glycerol 3-phosphate O-acyltransferase (n-C16:1) (EC 2.3.1.51), encoded by WANG_RS02440.
- CTP + 1,2-dihexadec-9-enoyl-sn-glycerol 3-phosphate <-> PPi + H+ + CDP-1,2-dihexadec-9-enoylglycerol in the cytosol. CDP-diacylglycerol synthetase (n-C16:1) (EC 2.7.7.41), encoded by WANG_RS02475.
- Glycerol-3-phosphate + CDP-1,2-dihexadec-9-enoylglycerol <-> CMP + Phosphatidylglycerophosphate dihexadec-9-enoyl in the cytosol. Phosphatidylglycerol synthase (n-C16:1) (EC 2.7.8.5), encoded by WANG_RS05340.
- 2 H+ + Glycerol-3-phosphate + Palmitoyl-ACP -> ACP + 1-hexadecanoyl-sn-glycerol 3-phosphate in the cytosol. glycerol-3-phosphate acyltransferase (C16:0) (EC 2.3.1.15), encoded by WANG_RS02295 and WANG_RS03065.
- H+ + Palmitoyl-ACP + 1-hexadecanoyl-sn-glycerol 3-phosphate -> ACP + 1,2-dihexadecanoyl-sn-glycerol 3-phosphate in the cytosol. 1-hexadecanoyl-sn-glycerol 3-phosphate O-acyltransferase (n-C16:0) (EC 2.3.1.51), encoded by WANG_RS02440.
- CTP + 1,2-dihexadecanoyl-sn-glycerol 3-phosphate <-> PPi + H+ + CDP-1,2-dihexadecanoylglycerol in the cytosol. CDP-diacylglycerol synthetase (n-C16:0) (EC 2.7.7.41), encoded by WANG_RS02475.
- H2O + Glycerophosphocholine -> H+ + Glycerol-3-phosphate + Choline in the cytosol. sn-Glycero-3-phosphocholine glycerophosphohydrolase (EC 3.1.4.2, 3.1.4.46), encoded by WANG_RS07760 and WANG_RS09045 and WANG_RS04675 and WANG_RS06320 and WANG_RS10540 and WANG_RS00700.
- H2O + Glycerophosphoethanolamine -> H+ + Glycerol-3-phosphate + Aminoethanol in the cytosol. sn-Glycero-3-phosphoethanolamine glycerophosphohydrolase (EC 3.1.4.2, 3.1.4.46), encoded by WANG_RS07760 and WANG_RS06320 and WANG_RS09045 and WANG_RS04675 and WANG_RS10540 and WANG_RS00700.

Genes: WANG_RS02440, WANG_RS02475, WANG_RS07760, WANG_RS09045, WANG_RS06320, WANG_RS04675, WANG_RS10540, WANG_RS00700, WANG_RS05275, WANG_RS02295, WANG_RS03065, WANG_RS05340, WANG_RS06255